KBase model GCF_000523235.1: Inositol phosphate metabolism
Organism: Nocardia nova SH22a
3 reactions and 2 genes.
The model file names no subsystems; reactions are grouped by the subsystem or pathway that their identifiers have in BiGG, VMH, KEGG or MetaCyc, so a group may be only a fragment of its pathway.

1. 1D-myo-Inositol 1-phosphate phosphohydrolase (rxn00881_c0), EC 3.1.3.25
   H2O + Inositol 1-phosphate -> Phosphate + L-Inositol  (cytosol)
   Genes: NONO_RS26210

2. myo-Inositol-1-phosphate synthase (rxn00609_c0)
   Inositol 1-phosphate <-> D-glucose-6-phosphate  (cytosol)
   Genes: NONO_RS37015

3. 1D-myo-Inositol 4-phosphate phosphohydrolase (rxn00882_c0), EC 3.1.3.25
   H2O + Inositol 4-phosphate -> Phosphate + L-Inositol  (cytosol)
   Genes: NONO_RS26210

Genes: NONO_RS26210, NONO_RS37015